# Carbon metabolism - Candidatus Karelsulcia muelleri GWSS
KEGG pathway smg01200
Organism: Candidatus Karelsulcia muelleri GWSS (Prokaryotes > Bacteria > Bacteroidota > Karelsulcia)
Genes are placed on KEGG's reference pathway by orthology. The organism may not use every step.
Class: Pathway map

[Reactions]
- Acetyl-CoA <=> Pyruvate. 2 Reduced ferredoxin + Acetyl-CoA + CO2 + 2 H+ <=> 2 Oxidized ferredoxin + Pyruvate + CoA (R01196, EC 1.2.7.11). Catalysed by 2-oxoglutarate/2-oxoacid ferredoxin oxidoreductase subunit alpha: korA (SMGWSS_158); 2-oxoglutarate/2-oxoacid ferredoxin oxidoreductase subunit beta: korB (SMGWSS_048).
- Succinate <=> Succinyl-CoA. ATP + Succinate + CoA <=> ADP + Orthophosphate + Succinyl-CoA (R00405, EC 6.2.1.5). Catalysed by succinyl-CoA synthetase alpha subunit: sucD (SMGWSS_154); succinyl-CoA synthetase beta subunit: sucC (SMGWSS_081).
- 3-Phospho-D-glyceroyl phosphate <=> D-Glyceraldehyde 3-phosphate. D-Glyceraldehyde 3-phosphate + Orthophosphate + NAD+ <=> 3-Phospho-D-glyceroyl phosphate + NADH + H+ (R01061, EC 1.2.1.12). Catalysed by glyceraldehyde 3-phosphate dehydrogenase (phosphorylating): gapA (SMGWSS_257).
- Succinyl-CoA <=> 2-Oxoglutarate. 2 Reduced ferredoxin + Succinyl-CoA + CO2 + 2 H+ <=> 2 Oxidized ferredoxin + 2-Oxoglutarate + CoA (R01197, EC 1.2.7.11, 1.2.7.3). Catalysed by 2-oxoglutarate/2-oxoacid ferredoxin oxidoreductase subunit alpha: korA; 2-oxoglutarate/2-oxoacid ferredoxin oxidoreductase subunit beta: korB.
- Glycine => Ammonia. Glycine + Tetrahydrofolate + NAD+ <=> 5,10-Methylenetetrahydrofolate + Ammonia + CO2 + NADH + H+ (R01221, EC 1.4.1.27). Catalysed by dihydrolipoyl dehydrogenase: lpdA (SMGWSS_103), lpdA (SMGWSS_182).
- (S)-Malate <=> Pyruvate + CO2. (S)-Malate + NADP+ <=> Pyruvate + CO2 + NADPH + H+ (R00216, EC 1.1.1.40). Catalysed by malate dehydrogenase (oxaloacetate-decarboxylating)(NADP+): maeA (SMGWSS_145).
- Dihydrolipoylprotein => Lipoylprotein. Dihydrolipoylprotein + NAD+ <=> Lipoylprotein + NADH + H+ (R03815, EC 1.8.1.4). Catalysed by dihydrolipoyl dehydrogenase: lpdA.
- D-Ribose 5-phosphate <=> 5-Phospho-alpha-D-ribose 1-diphosphate. ATP + D-Ribose 5-phosphate <=> AMP + 5-Phospho-alpha-D-ribose 1-diphosphate (R01049, EC 2.7.6.1). Catalysed by ribose-phosphate pyrophosphokinase: prsA (SMGWSS_028).
- Pyruvate => Acetyl-CoA. Pyruvate + CoA + NAD+ <=> Acetyl-CoA + CO2 + NADH + H+ (R00209, EC 1.2.1.104). Catalysed by pyruvate dehydrogenase E1 component subunit alpha: acoA (SMGWSS_254); pyruvate dehydrogenase E1 component subunit beta: acoB (SMGWSS_212); dihydrolipoyl dehydrogenase: lpdA; pyruvate dehydrogenase E2 component (dihydrolipoyllysine-residue acetyltransferase): aceF (SMGWSS_255).
- 2-Oxoglutarate => Succinyl-CoA. 2-Oxoglutarate + CoA + NAD+ <=> Succinyl-CoA + CO2 + NADH + H+ (R08549, EC 1.2.1.105). Catalysed by 2-oxoglutarate dehydrogenase E1 component: sucA (SMGWSS_186); dihydrolipoyl dehydrogenase: lpdA; 2-oxoglutarate dehydrogenase E2 component (dihydrolipoamide succinyltransferase): sucB (SMGWSS_187).
- L-Serine => Ammonia + Pyruvate. L-Serine <=> Pyruvate + Ammonia (R00220, EC 4.3.1.19). Catalysed by threonine dehydratase: ilvA (SMGWSS_261).

[Modules complete in this genome]
- PRPP biosynthesis, ribose-5P => PRPP (M00005)
- Pyruvate oxidation, pyruvate => acetyl-CoA (M00307)
